reconC (resendislab/Modeling_Heterogeneity_Cancer_Metabolism_MICOM): Propanoate metabolism
Organism: Homo sapiens
5 reactions and 8 genes.

1. 2-Hydroxybutyrate:NAD+ oxidoreductase (2HBO), EC 1.1.1.27
   2-hydroxybutyric acid + NAD(1-) <=> H+ + 2-oxobutanoate + NADH(2-)  (cytoplasm)
   Genes: LDHAL6B [HGNC:21481] or LDHAL6A [HGNC:28335] or UEVLD [HGNC:30866] or (LDHA [HGNC:6535] and LDHB [HGNC:6541]) or LDHA [HGNC:6535] or LDHB [HGNC:6541] or LDHC [HGNC:6544]
   Evidence: PMID 10108, 21765

2. Acetoacetyl-CoA:acetate CoA-transferase (AACOAT), EC 6.2.1.16
   ATP(4-) + coenzyme A(4-) + acetoacetate => acetoacetyl-CoA(4-) + AMP(2-) + diphosphate(3-)  (cytoplasm)
   Genes: AACS [HGNC:21298]
   Evidence: PMID 12623130
   Note: also EC 2.8.3.8 NCD

3. Acetoacetate decarboxylation (irreversible), mitochondrial (ADCim), EC 4.1.1.4
   H+ + acetoacetate => CO2 + Acetone  (mitochondrion)
   Note: TDV (Voet & Voet pg 581) Non-enzymatic decarboxylation; spontaneous reaction added "m" suffix - NCD

4. 3-hydroxypropanoate:NAD+ oxidoreductase beta-Alanine metabolism / Propanoate metabolism EC:1.1.1.59 (r0365)
   NAD(1-) + 3-hydroxypropionate => H+ + NADH(2-) + 3-oxopropanoate  (mitochondrion)
   Evidence: PMID 13672942

5. methylmalonate-semialdehyde dehydrogenase (malonic semialdehyde), mitochondrial (MMSAD3m), EC 1.2.1.27
   coenzyme A(4-) + NAD(1-) + 3-oxopropanoate => CO2 + NADH(2-) + acetyl-CoA(4-)  (mitochondrion)
   Genes: ALDH6A1 [HGNC:7179]
   Evidence: PMID 10947204, 1527093, 6418146
   Note: also EC 1.2.1.18 - NCD

Genes: LDHAL6B, LDHAL6A, UEVLD, LDHA, LDHB, LDHC, AACS, ALDH6A1